Cysteine and methionine metabolism in Shewanella sp.
Subsystem of Shewanella_sp__NWS_MAG_00001__testmultiplegenomes_RAST_fbamodel_SEED_model (TheMEMOLab/SalmonMicrobialGenomeAtlas_SMGA), a genome-scale metabolic model of Shewanella sp.. It holds 18 reactions and 14 genes.
The model file names no subsystems; reactions are grouped by the subsystem or pathway that their identifiers have in BiGG, VMH, KEGG or MetaCyc, so a group may be only a fragment of its pathway.

1. acetyl CoA L serine O acetyltransferase, EC 2.3.1.30
   Acetyl-CoA + L-Serine → CoA + O-Acetyl-L-serine  (cytosol_0)
   Genes: Shewanella_sp._NWS_MAG_00001__testmultiplegenomes.RAST.CDS.1213

2. O3 acetyl L serine hydrogen sulfide 2 amino 2 carboxyethyltransferase, EC 2.5.1.47, 2.5.1.65
   H2S + O-Acetyl-L-serine → Acetate + L-Cysteine  (cytosol_0)
   Genes: Shewanella_sp._NWS_MAG_00001__testmultiplegenomes.RAST.CDS.3372

3. O-Acetyl-L-homoserine succinate-lyase (adding cysteine), EC 2.5.1.48
   L-Cysteine + O-Acetyl-L-homoserine ⇌ Acetate + H+ + Cystathionine  (cytosol_0)
   Genes: Shewanella_sp._NWS_MAG_00001__testmultiplegenomes.RAST.CDS.290

4. RXN-721
   L-Cysteine + O-Acetyl-L-homoserine ⇌ Acetate + H+ + (2R)-2-azaniumyl-4-{[(2R)-2-azaniumyl-2-carboxylatoethyl]sulfanyl}butanoate  (cytosol_0)
   Genes: Shewanella_sp._NWS_MAG_00001__testmultiplegenomes.RAST.CDS.290

5. O Succinyl L homoserine succinate lyase adding cysteine, EC 2.5.1.48, 4.2.99.9
   L-Cysteine + O-Succinyl-L-homoserine ⇌ Succinate + H+ + (2R)-2-azaniumyl-4-{[(2R)-2-azaniumyl-2-carboxylatoethyl]sulfanyl}butanoate  (cytosol_0)
   Genes: Shewanella_sp._NWS_MAG_00001__testmultiplegenomes.RAST.CDS.290

6. L-Cysteine:2-oxoglutarate aminotransferase, EC 2.6.1.1, 2.6.1.3
   2-Oxoglutarate + L-Cysteine ⇌ L-Glutamate + Mercaptopyruvate  (cytosol_0)
   Genes: Shewanella_sp._NWS_MAG_00001__testmultiplegenomes.RAST.CDS.2975 or Shewanella_sp._NWS_MAG_00001__testmultiplegenomes.RAST.CDS.486

7. S-Adenosyl-L-homocysteine homocysteinylribohydrolase, EC 3.2.2.9
   H2O + S-Adenosyl-homocysteine ⇌ Adenine + S-Ribosylhomocysteine  (cytosol_0)
   Genes: Shewanella_sp._NWS_MAG_00001__testmultiplegenomes.RAST.CDS.831

8. Methylthioadenosine methylthioribohydrolase, EC 3.2.2.16, 3.2.2.9
   H2O + 5-Methylthioadenosine ⇌ Adenine + 5-Methylthio-D-ribose  (cytosol_0)
   Genes: Shewanella_sp._NWS_MAG_00001__testmultiplegenomes.RAST.CDS.831 and Shewanella_sp._NWS_MAG_00001__testmultiplegenomes.RAST.CDS.831

9. S-Adenosylmethioninamine:putrescine 3-aminopropyltransferase, EC 2.5.1.16
   Putrescine + S-Adenosylmethioninamine → H+ + 5-Methylthioadenosine + Spermidine  (cytosol_0)
   Genes: Shewanella_sp._NWS_MAG_00001__testmultiplegenomes.RAST.CDS.2162 or Shewanella_sp._NWS_MAG_00001__testmultiplegenomes.RAST.CDS.173

10. Succinyl-CoA:L-homoserine O-succinyltransferase, EC 2.3.1.46
   Succinyl-CoA + L-Homoserine → CoA + O-Succinyl-L-homoserine  (cytosol_0)
   Genes: Shewanella_sp._NWS_MAG_00001__testmultiplegenomes.RAST.CDS.2214

11. O4 succinyl L homoserine hydrogen sulfide S 3 amino 3 carboxypropyltransferase, EC 2.5.1.-, 2.5.1.48
   H2S + O-Succinyl-L-homoserine → Succinate + Homocysteine  (cytosol_0)
   Genes: Shewanella_sp._NWS_MAG_00001__testmultiplegenomes.RAST.CDS.290

12. 5 Methyltetrahydropteroyltri L glutamate L homocysteine S methyltransferase, EC 2.1.1.14
   Homocysteine + 5-Methyltetrahydropteroyltri-L-glutamate ⇌ L-Methionine + Tetrahydropteroyltri-L-glutamate  (cytosol_0)
   Genes: Shewanella_sp._NWS_MAG_00001__testmultiplegenomes.RAST.CDS.3085

13. ATP L methionine S adenosyltransferase, EC 2.5.1.6
   H2O + ATP + L-Methionine → Phosphate + PPi + S-Adenosyl-L-methionine + H+  (cytosol_0)
   Genes: Shewanella_sp._NWS_MAG_00001__testmultiplegenomes.RAST.CDS.2288

14. L-methionine:oxidized-thioredoxin S-oxidoreductase, EC 1.8.4.13, 1.8.4.14
   H2O + L-Methionine + trdox ⇌ L-Methionine S-oxide + trdrd  (cytosol_0)
   Genes: Shewanella_sp._NWS_MAG_00001__testmultiplegenomes.RAST.CDS.2943

15. L methionine methanethiol lyase deaminating2 oxobutanoate forming, EC 4.4.1.11
   H2O + L-Methionine ⇌ NH3 + 2-Oxobutyrate + MTTL  (cytosol_0)
   Genes: Shewanella_sp._NWS_MAG_00001__testmultiplegenomes.RAST.CDS.2017

16. 5-Methyltetrahydrofolate:L-homocysteine S-methyltransferase, EC 2.1.1.13
   Homocysteine + 5-Methyltetrahydrofolate ⇌ L-Methionine + Tetrahydrofolate  (cytosol_0)
   Genes: Shewanella_sp._NWS_MAG_00001__testmultiplegenomes.RAST.CDS.1660

17. O Succinyl L homoserine succinate lyase deaminating 2 oxobutanoate forming, EC 2.5.1.48, 4.3.1.-
   H2O + O-Succinyl-L-homoserine → NH3 + Succinate + H+ + 2-Oxobutyrate  (cytosol_0)
   Genes: Shewanella_sp._NWS_MAG_00001__testmultiplegenomes.RAST.CDS.290

18. S-Adenosyl-L-homocysteine hydrolase, EC 3.3.1.1
   H2O + S-Adenosyl-homocysteine → Adenosine + Homocysteine  (cytosol_0)
   Genes: unknown gene

Genes: Shewanella_sp._NWS_MAG_00001__testmultiplegenomes.RAST.CDS.1213, Shewanella_sp._NWS_MAG_00001__testmultiplegenomes.RAST.CDS.831, Shewanella_sp._NWS_MAG_00001__testmultiplegenomes.RAST.CDS.3372, Shewanella_sp._NWS_MAG_00001__testmultiplegenomes.RAST.CDS.290, Shewanella_sp._NWS_MAG_00001__testmultiplegenomes.RAST.CDS.3085, Shewanella_sp._NWS_MAG_00001__testmultiplegenomes.RAST.CDS.2288, Shewanella_sp._NWS_MAG_00001__testmultiplegenomes.RAST.CDS.2975, Shewanella_sp._NWS_MAG_00001__testmultiplegenomes.RAST.CDS.486, Shewanella_sp._NWS_MAG_00001__testmultiplegenomes.RAST.CDS.2943, Shewanella_sp._NWS_MAG_00001__testmultiplegenomes.RAST.CDS.2017, Shewanella_sp._NWS_MAG_00001__testmultiplegenomes.RAST.CDS.1660, Shewanella_sp._NWS_MAG_00001__testmultiplegenomes.RAST.CDS.2162, Shewanella_sp._NWS_MAG_00001__testmultiplegenomes.RAST.CDS.173, Shewanella_sp._NWS_MAG_00001__testmultiplegenomes.RAST.CDS.2214